De Novo Triacylglycerol Biosynthesis TG(8:0/i-24:0/13:0) (SMP0037838, PW038741)

Organism: Homo sapiens
Category: Metabolic

Description:
A triglyceride (TG, triacylglycerol, TAG, or triacylglyceride) is an ester derived from glycerol and three fatty acids. Triglycerides are the main constituents of body fat in humans and other animals, as well as vegetable fat. They are also present in the blood to enable the bidirectional transference of adipose fat and blood glucose from the liver, and are a major component of human skin oils. (Wikipedia) De novo biosynthesis of triglycerides is also known as the phosphatidic acid pathway, and it is mainly associated with the liver and adipose tissue. All membrane-localized enzymes are coloured dark green in the image. First, dihydroxyacetone phosphate (or glycerone phosphate) from glycolysis is used by the cytosolic enzyme glycerol-3-phosphate dehydrogenase [NAD(+)] to synthesize sn-glycerol 3-phosphate. Second, the mitochondrial outer membrane enzyme glycerol-3-phosphate acyltransferase esterifies an acyl-group to the sn-1 position of sn-glycerol 3-phosphate to form 1-acyl-sn-glycerol 3-phosphate (lysophosphatidic acid or LPA). The next three steps are localized to the endoplasmic reticulum membrane. The enzyme 1-acyl-sn-glycerol-3-phosphate acyltransferase converts LPA into phosphatidic acid (1,2-diacyl-sn-glycerol 3-phosphate) by esterifying an acyl-group to the sn-2 position of the glycerol backbone. Next, magnesium-dependent phosphatidate phosphatase catalyzes the conversion of phosphatidic acid into diacylglycerol. Last, the enzyme diacylglycerol O-acyltransferase synthesizes triacylglycerol from diacylglycerol and a fatty acyl-CoA.

Proteins:
Glycerol-3-phosphate acyltransferase 1, mitochondrial (GPAM, Q9HCL2); Glycerol-3-phosphate dehydrogenase [NAD(+)], cytoplasmic (GPD1, P21695); 1-acyl-sn-glycerol-3-phosphate acyltransferase alpha (AGPAT1, Q99943); Diacylglycerol O-acyltransferase 1 (DGAT1, O75907); Phosphatidate phosphatase LPIN1 (LPIN1, Q14693)

Metabolites:
Coenzyme A; DG(8:0/i-24:0/0:0); Dihydroxyacetone phosphate; Glycerol 3-phosphate; Hydrogen Ion; Isotetracosanoyl-CoA; LPA(8:0/0:0); NAD; NADH; Octanoyl-CoA; PA(8:0/i-24:0); Phosphate; TG(8:0/i-24:0/13:0); Tridecanoyl-CoA; Water

Steps:
1. NADH + Dihydroxyacetone phosphate + Hydrogen Ion => NAD + Glycerol 3-phosphate; enzyme: Glycerol-3-phosphate dehydrogenase [NAD(+)], cytoplasmic (GPD1)
2. Octanoyl-CoA + Glycerol 3-phosphate => Coenzyme A + LPA(8:0/0:0); enzyme: Glycerol-3-phosphate acyltransferase 1, mitochondrial (GPAM)
3. LPA(8:0/0:0) + Isotetracosanoyl-CoA => Coenzyme A + PA(8:0/i-24:0); enzyme: 1-acyl-sn-glycerol-3-phosphate acyltransferase alpha (AGPAT1)
4. Water + PA(8:0/i-24:0) => DG(8:0/i-24:0/0:0) + Phosphate; enzyme: Phosphatidate phosphatase LPIN1 (LPIN1)
5. Tridecanoyl-CoA + DG(8:0/i-24:0/0:0) => Coenzyme A + TG(8:0/i-24:0/13:0); enzyme: Diacylglycerol O-acyltransferase 1 (DGAT1)

Linked pathways:
Glycolysis via Dihydroxyacetone phosphate

References:
PMID 18238778, PMID 21873652, PMID 16214399, PMID 8944226, PMID 24549054, PMID 7772607, PMID 14702039, PMID 17974005